glucosinolate biosynthesis from homomethionine in an organism or community that the file does not name
Subsystem of bsubtilis (hollowjellyfish0405/GEM-Analysis-gapseq-AlphaGEM-Zebrafish), a genome-scale metabolic model of an organism or community that the file does not name. It holds 7 reactions and 4 genes.

1. L-Cysteine hydrogen-sulfide-lyase (deaminating; pyruvate-forming), EC 4.4.1.1, 4.2.1.15
   H2O + L-Cysteine -> H+ + Pyruvate + NH3 + H2S  (cytosol)
   Genes: sp_O05394_O05394 or sp_O31631_O31631 or sp_O31632_O31632 or sp_Q08432_Q08432

2. L-Cystine L-Cysteine-lyase (deaminating), EC 4.4.1.1, 4.2.1.15
   H2O + L-Cystine <-> Pyruvate + NH3 + Thiocysteine  (cytosol)
   Genes: sp_O05394_O05394 or sp_O31631_O31631 or sp_O31632_O31632 or sp_Q08432_Q08432

3. Cystathionine L-homocysteine-lyase (deaminating), EC 4.4.1.13, 4.4.1.6, 4.4.1.8
   H2O + Cystathionine -> Pyruvate + NH3 + Homocysteine  (cytosol)
   Genes: sp_O05394_O05394 or sp_O31631_O31631 or sp_O31632_O31632 or sp_Q08432_Q08432

4. Selenocystathionine L-homocysteine-lyase (deaminating), EC 4.4.1.13, 4.4.1.6, 4.4.1.8
   H2O + Selenocystathionine -> Pyruvate + NH3 + Selenohomocysteine  (cytosol)
   Genes: sp_O05394_O05394 or sp_O31631_O31631 or sp_O31632_O31632 or sp_Q08432_Q08432

5. S-Alkyl-L-cysteine alkylthiol-lyase (deaminating), EC 4.4.1.13, 4.4.1.6, 4.4.1.8
   H2O + H+ + S-Alkyl-L-cysteine -> Pyruvate + NH3 + Alkyl thiol  (cytosol)
   Genes: sp_O05394_O05394 or sp_O31631_O31631 or sp_O31632_O31632 or sp_Q08432_Q08432

6. RS-CH2-CH(NH3+)COO- thiol-lyase (deaminating), EC 4.4.1.13, 4.4.1.6, 4.4.1.8
   H2O + H+ + S-Aryl-L-cysteine -> Pyruvate + NH3 + RSH  (cytosol)
   Genes: sp_O05394_O05394 or sp_O31631_O31631 or sp_O31632_O31632 or sp_Q08432_Q08432

7. L-cystathionine L-homocysteine-lyase (deaminating; pyruvate-forming), EC 4.4.1.13, 4.4.1.6, 4.4.1.8
   H2O + (2R)-2-azaniumyl-4-{[(2R)-2-azaniumyl-2-carboxylatoethyl]sulfanyl}butanoate -> Pyruvate + NH3 + Homocysteine  (cytosol)
   Genes: sp_O05394_O05394 or sp_O31631_O31631 or sp_O31632_O31632 or sp_Q08432_Q08432

Genes: sp_O05394_O05394, sp_O31631_O31631, sp_O31632_O31632, sp_Q08432_Q08432